One subsystem of Gut microbiome atlas model msp_0774, a genome-scale metabolic model of Prevotella sp. CAG:1058 (metagenomic species pangenome msp_0774): 16 reactions.
The model file names no subsystems; reactions are grouped by the subsystem or pathway that their identifiers have in BiGG, VMH, KEGG or MetaCyc, so a group may be only a fragment of its pathway.

1. (R)-Mevalonate:NAD+ oxidoreductase (CoA-acetylating), EC 1.1.1.88
   2 NAD + CoA + Mevalonic acid <-> 2 NADH + 2 H+ + HMG-CoA  (cytosol)

2. ATP:(R)-5-phosphomevalonate phosphotransferase, EC 2.7.4.2
   ATP + 5-phosphomevalonate <-> ADP + 5-diphosphomevalonate  (cytosol)

3. ATP:(R)-5-diphosphomevalonate carboxy-lyase (dehydrating), EC 4.1.1.33
   ATP + 5-diphosphomevalonate -> ADP + Phosphate + CO2 + Isopentenyldiphosphate  (cytosol)

4. Isopentenyl-diphosphate delta3-delta2-isomerase, EC 5.3.3.2
   Isopentenyldiphosphate <-> DMAPP  (cytosol)

5. Dimethylallyl-diphosphate:isopentenyl-diphosphate, EC 2.5.1.1, 2.5.1.10, 2.5.1.29
   Isopentenyldiphosphate + DMAPP -> PPi + Geranyldiphosphate  (cytosol)

6. Geranyl-diphosphate:isopentenyl-diphosphate geranyltrans-transferase, EC 2.5.1.1, 2.5.1.10, 2.5.1.29
   Isopentenyldiphosphate + Geranyldiphosphate -> PPi + Farnesyldiphosphate  (cytosol)

7. trans,trans-Farnesyl-diphosphate:isopentenyl-diphosphate, EC 2.5.1.29
   Isopentenyldiphosphate + Farnesyldiphosphate -> PPi + Geranylgeranyl diphosphate  (cytosol)

8. Hexaprenyl-pyrophosphate-synthase, EC 2.5.1.83
   3 Isopentenyldiphosphate + Farnesyldiphosphate -> 3 PPi + all-trans-Hexaprenyl diphosphate  (cytosol)

9. di-trans,poly-cis-Decaprenyl-diphosphate:isopentenyl-diphosphate, EC 2.5.1.31
   7 Isopentenyldiphosphate + trans,trans,cis-Geranylgeranyl diphosphate -> 7 PPi + Bactoprenyl diphosphate  (cytosol)

10. CTP: 2-C-Methyl-D-erythritol 4-phosphate cytidylyltransferase, EC 2.7.7.60
   CTP + 2-C-methyl-D-erythritol4-phosphate <-> PPi + 4--cytidine5-diphospho-2-C-methyl-D-erythritol  (cytosol)

11. ATP: 4-(Cytidine 5'-diphospho)-2-C-methyl-D-erythritol, EC 2.7.1.148
   ATP + 4--cytidine5-diphospho-2-C-methyl-D-erythritol <-> ADP + 2-phospho-4--cytidine5-diphospho-2-C-methyl-D-erythritol  (cytosol)

12. 2-Phospho-4-(cytidine 5'-diphospho)-2-C-methyl-D-erythritol, EC 4.6.1.12
   CMP + 2-C-methyl-D-erythritol2-4-cyclodiphosphate -> 2-phospho-4--cytidine5-diphospho-2-C-methyl-D-erythritol  (cytosol)

13. 1-Deoxy-D-xylulose-5-phosphate isomeroreductase, EC 1.1.1.267
   NADP + 2-C-methyl-D-erythritol4-phosphate <-> NADPH + H+ + 1-deoxy-D-xylulose5-phosphate  (cytosol)

14. (E)-4-hydroxy-3-methylbut-2-en-1-yl-diphosphate:oxidized ferredoxinoxidoreductase (hydrating), EC 1.17.7.1
   2-C-methyl-D-erythritol2-4-cyclodiphosphate + 2 Reducedferredoxin <-> H2O + 1-Hydroxy-2-methyl-2-butenyl 4-diphosphate + 2 Oxidizedferredoxin  (cytosol)

15. isopentenyl-diphosphate:NAD(P)+ oxidoreductase, EC 1.17.1.2
   NADPH + H+ + 1-Hydroxy-2-methyl-2-butenyl 4-diphosphate -> H2O + NADP + Isopentenyldiphosphate  (cytosol)

16. 1-hydroxy-2-methyl-2-(E)-butenyl 4-diphosphate reductase (dmpp), EC 1.17.1.2
   NADH + H+ + 1-Hydroxy-2-methyl-2-butenyl 4-diphosphate -> H2O + NAD + DMAPP  (cytosol)

Subsystem: Terpenoid backbone biosynthesis